Pentose phosphate pathway in Corynebacterium kroppenstedtii DSM 44385
Subsystem of AGORA2 Corynebacterium kroppenstedtii DSM 44385, a genome-scale metabolic model of Corynebacterium kroppenstedtii DSM 44385, version 2.01. It holds 17 reactions and 15 genes.

reaction | equation | compartment | EC | gene rule | PMID
DRBK: Deoxyribokinase | ATP + 2-deoxy-D-ribose => 2-deoxy-D-ribose 5-phosphate(2-) + ADP + proton | cytosol | 2.7.1.15 | g.2752.peg.1601 | -
DRPAr: 2-Deoxy-D-ribose-5-phosphate acetaldehyde-lyase | 2-deoxy-D-ribose 5-phosphate(2-) <=> Acetaldehyde + Glyceraldehyde 3-phosphate | cytosol | 4.1.2.4 | g.2752.peg.318 | -
TALA: Transaldolase | Glyceraldehyde 3-phosphate + Sedoheptulose 7-phosphate <=> D-Erythrose 4-phosphate + D-Fructose 6-phosphate | cytosol | 2.2.1.2 | 645127.4.990_41.peg | -
FBA3: Sedoheptulose 1,7-bisphosphate D-glyceraldehyde-3-phosphate-lyase | Sedoheptulose 1,7-bisphosphate <=> Dihydroxyacetone phosphate + D-Erythrose 4-phosphate | cytosol | 4.1.2.13 | g.2752.peg.1853 | -
TKT2: Transketolase | D-Erythrose 4-phosphate + D-xylulose 5-phosphate(2-) <=> D-Fructose 6-phosphate + Glyceraldehyde 3-phosphate | cytosol | 2.2.1.1 | 645127.4.989_42.peg | -
TKT1: Transketolase | alpha-D-Ribose 5-phosphate + D-xylulose 5-phosphate(2-) <=> Glyceraldehyde 3-phosphate + Sedoheptulose 7-phosphate | cytosol | 2.2.1.1 | 645127.4.989_42.peg | -
PFK_3: ATPSedoheptulose 7-phosphate 1-phosphotransferase | ATP + Sedoheptulose 7-phosphate => ADP + proton + Sedoheptulose 1,7-bisphosphate | cytosol | 2.7.1.11 | g.2752.peg.674 | -
G6PBDH: beta-D-Glucose-6-phosphateNADP+ 1-oxoreductase | beta-D-glucose 6-phosphate + Nicotinamide adenine dinucleotide phosphate <=> 6-phospho-D-glucono-1,5-lactone + proton + Nicotinamide adenine dinucleotide phosphate - reduced | cytosol | 1.1.1.49 | 645127.4.991_46.peg | -
PGL: 6-Phosphogluconolactonase | 6-phospho-D-glucono-1,5-lactone + Water => 6-Phospho-D-gluconate + proton | cytosol | 3.1.1.31 | 645127.4.993_31.peg | -
GND: Phosphogluconate Dehydrogenase | 6-Phospho-D-gluconate + Nicotinamide adenine dinucleotide phosphate => Carbon dioxide + Nicotinamide adenine dinucleotide phosphate - reduced + D-ribulose 5-phosphate(2-) | cytosol | 1.1.1.351, 1.1.1.44 | 645127.4.905_18.peg | -
RPE: Ribulose 5-Phosphate 3-Epimerase | D-ribulose 5-phosphate(2-) <=> D-xylulose 5-phosphate(2-) | cytosol | 5.1.3.1 | g.2752.peg.284 or g.2752.peg.1375 | -
RPI: Ribose-5-Phosphate Isomerase | alpha-D-Ribose 5-phosphate <=> D-ribulose 5-phosphate(2-) | cytosol | 5.3.1.6 | 645127.4.1413_40.peg | -
G6PDH2: glucose 6-phosphate dehydrogenase | D-Glucose 6-phosphate + Nicotinamide adenine dinucleotide phosphate => 6-phospho-D-glucono-1,5-lactone + proton + Nicotinamide adenine dinucleotide phosphate - reduced | cytosol | - | 645127.4.991_46.peg | -
GNK: gluconokinase | ATP + D-gluconate => 6-Phospho-D-gluconate + ADP + proton | cytosol | 2.7.1.12 | g.2752.peg.648 or g.2752.peg.648 | -
PPM: Phosphopentomutase | alpha-D-Ribose 1-phosphate <=> alpha-D-Ribose 5-phosphate | cytosol | 5.4.2.-, 5.4.2.2, 5.4.2.7 | g.2752.peg.1700 | -
PRPPS: Phosphoribosylpyrophosphate Synthetase | ATP + alpha-D-Ribose 5-phosphate <=> AMP + proton + 5-Phospho-alpha-D-ribose 1-diphosphate | cytosol | 2.7.6.1 | g.2752.peg.1343 | -
RBK: Ribokinase | ATP + D-ribose => ADP + proton + alpha-D-Ribose 5-phosphate | cytosol | 2.7.1.15 | g.2752.peg.1601 | -

Genes: g.2752.peg.1601, g.2752.peg.318, g.2752.peg.1853, 645127.4.991_46.peg, 645127.4.905_18.peg, g.2752.peg.648, g.2752.peg.674, 645127.4.993_31.peg, g.2752.peg.1700, g.2752.peg.1343, g.2752.peg.284, g.2752.peg.1375, 645127.4.1413_40.peg, 645127.4.990_41.peg, 645127.4.989_42.peg